Cardiolipin Biosynthesis CL(i-12:0/a-17:0/i-24:0/a-17:0) (SMP0050399, PW051307)

Organism: Homo sapiens
Category: Disease

Summary:
Cardiolipin (CL) is an important component of the inner mitochondrial membrane where it constitutes about 20% of the total lipid composition. It is essential for the optimal function of numerous enzymes that are involved in mitochondrial energy metabolism. (Wikipedia) Cardiolipin biosynthesis occurs mainly in the mitochondria, but there also exists an alternative synthesis route for CDP-diacylglycerol that takes place in the endoplasmic reticulum. This second route may supplement this pathway. All membrane-localized enzymes are coloured dark green in the image. First, dihydroxyacetone phosphate (or glycerone phosphate) from glycolysis is used by the cytosolic enzyme glycerol-3-phosphate dehydrogenase [NAD(+)] to synthesize sn-glycerol 3-phosphate. Second, the mitochondrial outer membrane enzyme glycerol-3-phosphate acyltransferase esterifies an acyl-group to the sn-1 position of sn-glycerol 3-phosphate to form 1-acyl-sn-glycerol 3-phosphate (lysophosphatidic acid or LPA). Third, the enzyme 1-acyl-sn-glycerol-3-phosphate acyltransferase converts LPA into phosphatidic acid (PA or 1,2-diacyl-sn-glycerol 3-phosphate) by esterifying an acyl-group to the sn-2 position of the glycerol backbone. PA is then transferred to the inner mitochondrial membrane to continue cardiolipin synthesis. Fourth, magnesium-dependent phosphatidate cytidylyltransferase catalyzes the conversion of PA into CDP-diacylglycerol. Fifth, CDP-diacylglycerol--glycerol-3-phosphate 3-phosphatidyltransferase synthesizes phosphatidylglycerophosphate (PGP). Sixth, phosphatidylglycerophosphatase and protein-tyrosine phosphatase dephosphorylates PGP to form phosphatidylglycerol (PG). Last, cardiolipin synthase catalyzes the synthesis of cardiolipin by transferring a phosphatidyl group from a second CDP-diacylglycerol to PG. It requires a divalent metal cation cofactor. Newly synthesized cardiolipins undergo remodeling, a process carried out by the enzyme tafazzin. A mutated tafazzin gene disrupts this post-synthetic remodeling and causes Barth syndrome (BTHS), an X-linked human disease (PMID: 16973164). BTHS patients seem to lack acyl specificity and consequently, many potential cardiolipin species can exist (PMID: 16226238).

Reactions:
1. NADH + Dihydroxyacetone phosphate + Hydrogen Ion => NAD + Glycerol 3-phosphate; enzyme: Glycerol-3-phosphate dehydrogenase [NAD(+)], cytoplasmic (GPD1)
2. Isododecanoyl-CoA + Glycerol 3-phosphate => Coenzyme A + LPA(i-12:0/0:0); enzyme: Glycerol-3-phosphate acyltransferase 1, mitochondrial (GPAM)
3. LPA(i-12:0/0:0) + Anteisoheptadecanoyl-CoA => Coenzyme A + PA(i-12:0/a-17:0); enzyme: 1-acyl-sn-glycerol-3-phosphate acyltransferase epsilon (AGPAT5)
4. Cytidine triphosphate + PA(i-12:0/a-17:0) => CDP-DG(i-12:0/a-17:0) + Pyrophosphate; enzyme: Phosphatidate cytidylyltransferase 2 (CDS2); EC 2.7.7.41
5. CDP-DG(i-12:0/a-17:0) + Glycerol 3-phosphate => Cytidine monophosphate + PGP(i-12:0/a-17:0); enzyme: CDP-diacylglycerol--glycerol-3-phosphate 3-phosphatidyltransferase, mitochondrial (PGS1); EC 2.7.8.5
6. Water + PGP(i-12:0/a-17:0) => Phosphate + PG(i-12:0/a-17:0); enzyme: Phosphatidylglycerophosphatase and protein-tyrosine phosphatase 1 (PTPMT1)
7. CDP-DG(i-24:0/a-17:0) + PG(i-12:0/a-17:0) => Cytidine monophosphate + CL(i-12:0/a-17:0/i-24:0/a-17:0); enzyme: Cardiolipin synthase (CRLS1)

Linked pathways:
Glycolysis via Dihydroxyacetone phosphate

Proteins:
Phosphatidate cytidylyltransferase 2 (CDS2, O95674); Cardiolipin synthase (CRLS1, Q9UJA2); CDP-diacylglycerol--glycerol-3-phosphate 3-phosphatidyltransferase, mitochondrial (PGS1, Q32NB8); Glycerol-3-phosphate acyltransferase 1, mitochondrial (GPAM, Q9HCL2); Glycerol-3-phosphate dehydrogenase [NAD(+)], cytoplasmic (GPD1, P21695); Phosphatidylglycerophosphatase and protein-tyrosine phosphatase 1 (PTPMT1, Q8WUK0); 1-acyl-sn-glycerol-3-phosphate acyltransferase epsilon (AGPAT5, Q9NUQ2)

Metabolites:
Anteisoheptadecanoyl-CoA; CDP-DG(i-12:0/a-17:0); CDP-DG(i-24:0/a-17:0); CL(i-12:0/a-17:0/i-24:0/a-17:0); Coenzyme A; Cytidine monophosphate; Cytidine triphosphate; Dihydroxyacetone phosphate; Glycerol 3-phosphate; Hydrogen Ion; Isododecanoyl-CoA; LPA(i-12:0/0:0); NAD; NADH; PA(i-12:0/a-17:0); PG(i-12:0/a-17:0); PGP(i-12:0/a-17:0); Phosphate; Pyrophosphate; Water

References:
PMID 16678169, PMID 21173190, PMID 22409430, PMID 18238778, PMID 16460752, PMID 24549054, PMID 7772607, PMID 14702039, PMID 17974005